iMF217_v2 (mfondi/CDKL5_recombinant_production): Lipopolysaccharide biosynthesis
Organism: an organism or community that the file does not name
16 reactions and 15 genes.
The model file names no subsystems; reactions are grouped by the subsystem or pathway that their identifiers have in BiGG, VMH, KEGG or MetaCyc, so a group may be only a fragment of its pathway.

1. 2-Dehydro-3-deoxy-D-octonate-8-phosphate, EC 2.5.1.55, 4.1.2.16
   Phosphate + H+ + 3-Deoxy-D-manno-octulosonate8-phosphate ⇌ H2O + Phosphoenolpyruvate + D-Arabinose5-phosphate  (cytosol)
   Genes: PSHA_RS05235
   Note: KEGG_RID:R03254
PROTEIN_CLASS:4.1.2.16

2. 3-Deoxy-D-manno-octulosonate-8-phosphate 8-phosphohydrolase, EC 3.1.3.45
   H2O + 3-Deoxy-D-manno-octulosonate8-phosphate ⇌ Phosphate + H+ + KDO  (cytosol)
   Genes: PSHA_RS12540
   Note: KEGG_RID:R03350

3. CTP:3-deoxy-D-manno-octulosonate cytidylyltransferase, EC 2.7.7.38
   CTP + KDO → PPi + CMP-KDO  (cytosol)
   Genes: PSHA_RS08125
   Note: KEGG_RID:R03351

4. 3-deoxy-D-manno-octulosonic acid transferase, EC 2.4.99.13
   CMP-KDO + KDO-lipid IV(A) ⇌ CMP + kdo2-lipid iva  (cytosol)
   Genes: PSHA_RS11470
   Note: KEGG_RID:R05074
PROTEIN_CLASS:2.-.-.-

5. Endotoxin Synthesis (lauroyl transferase), EC 2.3.1.-, 2.3.1.241
   kdo2-lipid iva + Dodecanoyl-ACP → Lauroyl-KDO2-lipid IV(A) + ACP  (cytosol)
   Genes: PSHA_RS12765
   Note: KEGG_RID:R05146
PROTEIN_CLASS:2.3.1.-

6. (R)-3-Hydroxytetradecanoly-[acyl-carrier-protein]:UDP-N-acetyl-, EC 2.3.1.129
   UDP-N-acetylglucosamine + HMA ⇌ UDP-3-O-(beta-hydroxymyristoyl)-N-acetylglucosamine + ACP  (cytosol)
   Genes: PSHA_RS10000
   Note: KEGG_RID:R04567

7. UDP-3-O-acetylglucosamine deacetylase, EC 3.5.1.108
   H2O + UDP-3-O-(beta-hydroxymyristoyl)-N-acetylglucosamine ⇌ Acetate + UDP-3-O-(beta-hydroxymyristoyl)-D-glucosamine  (cytosol)
   Genes: PSHA_RS12300
   Note: KEGG_RID:R04587
PROTEIN_CLASS:3.5.1.-

8. UDP-3-O-(3-hydroxymyristoyl)glucosamine acyltransferase, EC 2.3.1.191
   H+ + UDP-2,3-bis(3-hydroxytetradecanoyl)glucosamine + ACP ⇌ UDP-3-O-(beta-hydroxymyristoyl)-D-glucosamine + HMA  (cytosol)
   Genes: PSHA_RS10010
   Note: KEGG_RID:R04550
PROTEIN_CLASS:2.3.1.-

9. 3-deoxy-D-manno-octulosonic acid transferase, EC 2.4.99.12
   CMP-KDO + Lipid IV(A) ⇌ CMP + KDO-lipid IV(A)  (cytosol)
   Genes: PSHA_RS11470
   Note: KEGG_RID:R04658
PROTEIN_CLASS:2.-.-.-

10. sedoheptulose 7-phosphate isomerase, EC 5.3.1.28
   Sedoheptulose7-phosphate ⇌ D-Glycero-D-manno-heptose7-phosphate  (cytosol)
   Genes: PSHA_RS12430 or PSHA_RS11465
   Note: KEGG_RID:R05645
PROTEIN_CLASS:5.-.-.-

11. D-glycero-D-manno-heptose 7-phosphate kinase, EC 2.7.1.167
   ATP + D-Glycero-D-manno-heptose7-phosphate → ADP + D-Glycero-D-manno-heptose1-7-bisphosphate  (cytosol)
   Genes: PSHA_RS11460
   Note: KEGG_RID:R05646
PROTEIN_CLASS:2.7.-.-

12. D-glycero-D-manno-heptose 1,7-bisphosphate phosphatase, EC 3.1.3.82
   H2O + D-Glycero-D-manno-heptose1-7-bisphosphate → Phosphate + H+ + D-Glycero-D-manno-heptose1-phosphate  (cytosol)
   Genes: PSHA_RS11430
   Note: KEGG_RID:R05647
PROTEIN_CLASS:3.1.-.-

13. D-glycero-D-manno-hepose 1-phosphate adenyltransferase, EC 2.7.7.70
   ATP + D-Glycero-D-manno-heptose1-phosphate → PPi + ADP-D-glycero-D-manno-heptose  (cytosol)
   Genes: PSHA_RS11460
   Note: KEGG_RID:R05644
PROTEIN_CLASS:2.7.-.-

14. UDP-2,3-bis(3-hydroxytetradecanoyl)glucosamine diphosphatase, EC 3.6.1.54
   H2O + UDP-2,3-bis(3-hydroxytetradecanoyl)glucosamine → UMP + Lipid X  (cytosol)
   Genes: PSHA_RS10235
   Note: KEGG_RID:R04549
PROTEIN_CLASS:3.6.1.-

15. UDP-2,3-bis(3-hydroxytetradecanoyl)-beta-D-glucosamine:2,3-bis-(3-, EC 2.4.1.182
   UDP-2,3-bis(3-hydroxytetradecanoyl)glucosamine + Lipid X ⇌ UDP + Lipid A disaccharide  (cytosol)
   Genes: PSHA_RS09965
   Note: KEGG_RID:R04606

16. ATP:2,3,2',3'-tetrakis(3-hydroxytetradecanoyl)-D-glucosaminyl-beta-, EC 2.7.1.130
   ATP + Lipid A disaccharide ⇌ ADP + Lipid IV(A)  (cytosol)
   Genes: PSHA_RS08135
   Note: KEGG_RID:R04657

Genes: PSHA_RS10000, PSHA_RS05235, PSHA_RS11460, PSHA_RS12540, PSHA_RS12300, PSHA_RS09965, PSHA_RS12765, PSHA_RS08135, PSHA_RS11430, PSHA_RS08125, PSHA_RS12430, PSHA_RS11465, PSHA_RS10010, PSHA_RS10235, PSHA_RS11470